A KEGG organism pathway
Organism: Canis lupus dingo (dingo) (Eukaryotes > Animals > Mammals > Carnivora) (part 1 of 3)
Derived from the reference map by orthology, which does not show that the pathway is active here.

[Reaction sequence 1]
(1) Glycine <=> 5-Aminolevulinate. Succinyl-CoA + Glycine <=> 5-Aminolevulinate + CoA + CO2 (R00830, EC 2.3.1.37). Catalysed by 5-aminolevulinate synthase: ALAS1 (112665874), ALAS2 (112673052).
(2) 5-Aminolevulinate <=> Porphobilinogen. 2 5-Aminolevulinate <=> Porphobilinogen + 2 H2O (R00036, EC 4.2.1.24). Catalysed by porphobilinogen synthase: ALAD (112649834).
(3) Porphobilinogen <=> Hydroxymethylbilane. 4 Porphobilinogen + H2O <=> Hydroxymethylbilane + 4 Ammonia (R00084, EC 2.5.1.61). Catalysed by hydroxymethylbilane synthase: HMBS (112671217).
(4) Hydroxymethylbilane <=> Uroporphyrinogen III. Hydroxymethylbilane <=> Uroporphyrinogen III + H2O (R03165, EC 4.2.1.75). Catalysed by uroporphyrinogen-III synthase: UROS (112672490).
(5) Uroporphyrinogen III <=> Coproporphyrinogen III. Uroporphyrinogen III <=> Coproporphyrinogen III + 4 CO2 (R03197, EC 4.1.1.37). Catalysed by uroporphyrinogen decarboxylase: UROD (112642589).
(6) Coproporphyrinogen III <=> Protoporphyrinogen IX. Coproporphyrinogen III + Oxygen <=> Protoporphyrinogen IX + 2 CO2 + 2 H2O (R03220, EC 1.3.3.3). Catalysed by coproporphyrinogen III oxidase: CPOX (112640578).
(7) Protoporphyrinogen IX <=> Protoporphyrin. Protoporphyrinogen IX + 3 Oxygen <=> Protoporphyrin + 3 Hydrogen peroxide (R03222, EC 1.3.3.4). Catalysed by protoporphyrinogen/coproporphyrinogen III oxidase: PPOX (112643023).
(8) Protoporphyrin <=> Heme. Protoporphyrin + Fe2+ <=> Heme + 2 H+ (R00310, EC 4.98.1.1). Catalysed by protoporphyrin/coproporphyrin ferrochelatase: FECH (112644071).

[Reaction sequence 2]
(1) Acetyl-CoA <=> Acetoacetyl-CoA. 2 Acetyl-CoA <=> CoA + Acetoacetyl-CoA (R00238, EC 2.3.1.16, 2.3.1.9). Catalysed by acetyl-CoA C-acetyltransferase: ACAT2 (112644386), ACAT1 (112671396); acetyl-CoA acyltransferase 2: ACAA2 (112648122); acetyl-CoA acyltransferase: 112649382, HADHB (112664672); acetyl-CoA acyltransferase 1: ACAA1 (112668765).
(2) Acetoacetyl-CoA + Acetyl-CoA <=> (S)-3-Hydroxy-3-methylglutaryl-CoA. (S)-3-Hydroxy-3-methylglutaryl-CoA + CoA <=> Acetyl-CoA + H2O + Acetoacetyl-CoA (R01978, EC 2.3.3.10). Catalysed by hydroxymethylglutaryl-CoA synthase: HMGCS1 (112651981), HMGCS2 (112664100).
(3) (S)-3-Hydroxy-3-methylglutaryl-CoA <=> (R)-Mevalonate. (R)-Mevalonate + CoA + 2 NADP+ <=> (S)-3-Hydroxy-3-methylglutaryl-CoA + 2 NADPH + 2 H+ (R02082, EC 1.1.1.34). Catalysed by hydroxymethylglutaryl-CoA reductase (NADPH): HMGCR (112653350).
(4) (R)-Mevalonate <=> (R)-5-Phosphomevalonate. ATP + (R)-Mevalonate <=> ADP + (R)-5-Phosphomevalonate (R02245, EC 2.7.1.36). Catalysed by mevalonate kinase: MVK (112676709).
(5) (R)-5-Phosphomevalonate <=> (R)-5-Diphosphomevalonate. ATP + (R)-5-Phosphomevalonate <=> ADP + (R)-5-Diphosphomevalonate (R03245, EC 2.7.4.2). Catalysed by phosphomevalonate kinase: PMVK (112648960).
(6) (R)-5-Diphosphomevalonate <=> Isopentenyl diphosphate. ATP + (R)-5-Diphosphomevalonate <=> ADP + Orthophosphate + Isopentenyl diphosphate + CO2 (R01121, EC 4.1.1.33). Catalysed by diphosphomevalonate decarboxylase: MVD (112646813).
(7) Isopentenyl diphosphate <=> Dimethylallyl diphosphate (R01123, EC 5.3.3.2). Catalysed by isopentenyl-diphosphate Delta-isomerase: IDI1 (112658939).

[Reaction sequence 3]
(1) Dimethylallyl diphosphate + Isopentenyl diphosphate <=> Geranyl diphosphate. Dimethylallyl diphosphate + Isopentenyl diphosphate <=> Diphosphate + Geranyl diphosphate (R01658, EC 2.5.1.1). Catalysed by farnesyl diphosphate synthase: FDPS (112648927); geranylgeranyl diphosphate synthase, type III: GGPS1 (112660896), 112661644.
(2) Geranyl diphosphate + Isopentenyl diphosphate <=> trans,trans-Farnesyl diphosphate. Geranyl diphosphate + Isopentenyl diphosphate <=> Diphosphate + trans,trans-Farnesyl diphosphate (R02003, EC 2.5.1.10). Catalysed by farnesyl diphosphate synthase: FDPS; geranylgeranyl diphosphate synthase, type III: GGPS1, 112661644.
(3) trans,trans-Farnesyl diphosphate + Isopentenyl diphosphate <=> Geranylgeranyl diphosphate. trans,trans-Farnesyl diphosphate + Isopentenyl diphosphate <=> Diphosphate + Geranylgeranyl diphosphate (R02061, EC 2.5.1.29). Catalysed by geranylgeranyl diphosphate synthase, type III: GGPS1, 112661644.

[Reaction sequence 4 (genes listed for only part of it)]
(1) trans,trans-Farnesyl diphosphate <=> Presqualene diphosphate. 2 trans,trans-Farnesyl diphosphate <=> Diphosphate + Presqualene diphosphate (R00702, EC 2.5.1.21). Catalysed by farnesyl-diphosphate farnesyltransferase: FDFT1 (112669643).
(2) Presqualene diphosphate <=> Squalene. Presqualene diphosphate + NADPH + H+ <=> Diphosphate + Squalene + NADP+ (R02872, EC 2.5.1.21). Catalysed by farnesyl-diphosphate farnesyltransferase: FDFT1.
(3) Squalene <=> (S)-2,3-Epoxysqualene. Squalene + Oxygen + [Reduced NADPH---hemoprotein reductase] <=> (S)-2,3-Epoxysqualene + [Oxidized NADPH---hemoprotein reductase] + H2O (R02874, EC 1.14.14.17). Catalysed by squalene monooxygenase: SQLE (112662471).
(4) (S)-2,3-Epoxysqualene <=> Lanosterol (R03199, EC 5.4.99.7). Catalysed by lanosterol synthase: LSS (112669241).
(5) Lanosterol <=> 4,4-Dimethyl-5alpha-cholesta-8,14,24-trien-3beta-ol. Lanosterol + 3 [Reduced NADPH---hemoprotein reductase] + 3 Oxygen <=> 4,4-Dimethyl-5alpha-cholesta-8,14,24-trien-3beta-ol + Formate + 3 [Oxidized NADPH---hemoprotein reductase] + 4 H2O (R05640, EC 1.14.14.154). Catalysed by sterol 14alpha-demethylase: 112674946.
(6) 4,4-Dimethyl-5alpha-cholesta-8,14,24-trien-3beta-ol <=> 14-Demethyllanosterol. 14-Demethyllanosterol + NADP+ <=> 4,4-Dimethyl-5alpha-cholesta-8,14,24-trien-3beta-ol + NADPH + H+ (R05639, EC 1.3.1.70). Catalysed by Delta14-sterol reductase: TM7SF2 (112659246); Delta14-sterol reductase (lamin-B receptor): LBR (112648830).
(7) 14-Demethyllanosterol <=> 4alpha-Methylzymosterol-4-carboxylate. 14-Demethyllanosterol + 6 Ferrocytochrome b5 + 3 Oxygen + 6 H+ <=> 4alpha-Methylzymosterol-4-carboxylate + 6 Ferricytochrome b5 + 4 H2O (R07509, EC 1.14.18.9). Catalysed by methylsterol monooxygenase: 112643069, 112648519, 112652817, 112654312, MSMO1 (112654747), 112675919.
(8) 4alpha-Methylzymosterol-4-carboxylate <=> 3-Keto-4-methylzymosterol. 4alpha-Methylzymosterol-4-carboxylate + NADP+ <=> 3-Keto-4-methylzymosterol + NADPH + H+ + CO2 (R07494, EC 1.1.1.170). Catalysed by sterol-4alpha-carboxylate 3-dehydrogenase (decarboxylating): NSDHL (112668410).
(9) 3-Keto-4-methylzymosterol <=> 4alpha-Methylzymosterol. 3-Keto-4-methylzymosterol + NADPH + H+ <=> 4alpha-Methylzymosterol + NADP+ (R07495, EC 1.1.1.270). Catalysed by 17beta-estradiol 17-dehydrogenase / 3beta-hydroxysteroid 3-dehydrogenase: HSD17B7 (112643059).
(10) 4alpha-Methylzymosterol <=> 4alpha-Carboxy-5alpha-cholesta-8,24-dien-3beta-ol. 4alpha-Methylzymosterol + 6 Ferrocytochrome b5 + 3 Oxygen + 6 H+ <=> 4alpha-Carboxy-5alpha-cholesta-8,24-dien-3beta-ol + 6 Ferricytochrome b5 + 4 H2O (R12403, EC 1.14.18.9). Catalysed by methylsterol monooxygenase: 112643069, 112648519, 112652817, 112654312, MSMO1, 112675919.
(11) 4alpha-Carboxy-5alpha-cholesta-8,24-dien-3beta-ol <=> Zymosterone. 4alpha-Carboxy-5alpha-cholesta-8,24-dien-3beta-ol + NADP+ <=> Zymosterone + NADPH + H+ + CO2 (R12404, EC 1.1.1.170). Catalysed by sterol-4alpha-carboxylate 3-dehydrogenase (decarboxylating): NSDHL.
(12) Zymosterone <=> Zymosterol. Zymosterone + NADPH + H+ <=> Zymosterol + NADP+ (R12405, EC 1.1.1.270). Catalysed by 17beta-estradiol 17-dehydrogenase / 3beta-hydroxysteroid 3-dehydrogenase: HSD17B7.
(13) Zymosterol <=> Fecosterol. Reaction R04427. No gene is listed for this step.
(14) Fecosterol => Episterol. Reaction R07497. No gene is listed for this step.
(15) Episterol <=> 5-Dehydroepisterol. Episterol + 2 Ferrocytochrome b5 + Oxygen + 2 H+ <=> 5-Dehydroepisterol + 2 Ferricytochrome b5 + 2 H2O (R07491, EC 1.14.19.20). Catalysed by Delta7-sterol 5-desaturase: SC5D (112671173).
(16) 5-Dehydroepisterol <=> Ergosta-5,7,22,24(28)-tetraen-3beta-ol. Reaction R07506. No gene is listed for this step.
(17) Ergosta-5,7,22,24(28)-tetraen-3beta-ol <=> Ergosterol. Reaction R05641. No gene is listed for this step.
(18) Ergosterol => Vitamin D2. Ergosterol + hn <=> Vitamin D2 (R03677). Non-enzymatic.

[Reaction sequence 5 (genes listed for only part of it)]
(1) D-Ribulose 1,5-bisphosphate <=> 2-Phosphoglycolate + 3-Phospho-D-glycerate. Reaction R03140. No gene is listed for this step.
(2) 2-Phosphoglycolate <=> Glycolate. 2-Phosphoglycolate + H2O <=> Glycolate + Orthophosphate (R01334, EC 3.1.3.18). Catalysed by phosphoglycolate phosphatase: PGP (112640539).
(3) Glycolate + Oxygen <=> Glyoxylate + Hydrogen peroxide (R00475, EC 1.1.3.15). Catalysed by (S)-2-hydroxy-acid oxidase: HAO2 (112664109), HAO1 (112673614).
(4) Hydrogen peroxide <=> Oxygen. 2 Hydrogen peroxide <=> Oxygen + 2 H2O (R00009, EC 1.11.1.6). Catalysed by catalase: CAT (112663457).
(5) From the product of step 3: Glyoxylate + L-Glutamate <=> 2-Oxoglutarate + Glycine. Glycine + 2-Oxoglutarate <=> Glyoxylate + L-Glutamate (R00372, EC 2.6.1.44). Catalysed by alanine-glyoxylate transaminase / (R)-3-amino-2-methylpropionate-pyruvate transaminase: AGXT2 (112652638); alanine-glyoxylate transaminase / serine-glyoxylate transaminase / serine-pyruvate transaminase: AGXT (112670025).
  Alternative to step 5: Glyoxylate => Glycine. L-Alanine + Glyoxylate <=> Pyruvate + Glycine (R00369, EC 2.6.1.44). Catalysed by alanine-glyoxylate transaminase / (R)-3-amino-2-methylpropionate-pyruvate transaminase: AGXT2; alanine-glyoxylate transaminase / serine-glyoxylate transaminase / serine-pyruvate transaminase: AGXT.
(6) Glycine <=> L-Serine. 5,10-Methylenetetrahydrofolate + Glycine + H2O <=> Tetrahydrofolate + L-Serine (R00945, EC 2.1.2.1). Catalysed by glycine hydroxymethyltransferase: SHMT1 (112647265), SHMT2 (112677986).
(7) L-Serine + Glyoxylate <=> Hydroxypyruvate + Glycine (R00588, EC 2.6.1.45). Catalysed by alanine-glyoxylate transaminase / serine-glyoxylate transaminase / serine-pyruvate transaminase: AGXT.
(8) Hydroxypyruvate <=> D-Glycerate. D-Glycerate + NAD+ <=> Hydroxypyruvate + NADH + H+ (R01388, EC 1.1.1.81). Catalysed by glyoxylate/hydroxypyruvate reductase: GRHPR (112650245). Alternatively: D-Glycerate + NADP+ <=> Hydroxypyruvate + NADPH + H+ (R01392, EC 1.1.1.79, 1.1.1.81). Catalysed by glyoxylate/hydroxypyruvate reductase: GRHPR.
(9) D-Glycerate <=> 3-Phospho-D-glycerate. Reaction R01514. No gene is listed for this step.
(10) From the product of step 7: Glycine <=> Ammonia. Glycine + Tetrahydrofolate + NAD+ <=> 5,10-Methylenetetrahydrofolate + Ammonia + CO2 + NADH + H+ (R01221, EC 1.4.1.27). Catalysed by glycine cleavage system P protein (glycine dehydrogenase): GLDC (112649862); dihydrolipoyl dehydrogenase: DLD (112661300); glycine cleavage system T protein (aminomethyltransferase): AMT (112665781), 112667393; glycine cleavage system H protein: GCSH (112646709).

[Reaction sequence 6 (genes listed for only part of it)]
(1) Ammonia <=> L-Glutamine. ATP + L-Glutamate + Ammonia <=> ADP + Orthophosphate + L-Glutamine (R00253, EC 6.3.1.2). Catalysed by glutamine synthetase: GLUL (112648465), 112655053.
(2) L-Glutamine <=> Carbamoyl phosphate. 2 ATP + L-Glutamine + HCO3- + H2O <=> 2 ADP + Orthophosphate + L-Glutamate + Carbamoyl phosphate (R00575, EC 6.3.5.5). Catalysed by carbamoyl-phosphate synthase / aspartate carbamoyltransferase / dihydroorotase: CAD (112664634).
(3) Carbamoyl phosphate <=> L-Citrulline. Carbamoyl phosphate + L-Ornithine <=> Orthophosphate + L-Citrulline (R01398, EC 2.1.3.3). Catalysed by ornithine carbamoyltransferase: OTC (112655129).
(4) L-Citrulline <=> N-(L-Arginino)succinate. ATP + L-Citrulline + L-Aspartate <=> AMP + Diphosphate + N-(L-Arginino)succinate (R01954, EC 6.3.4.5). Catalysed by argininosuccinate synthase: ASS1 (112677335).
(5) N-(L-Arginino)succinate <=> L-Arginine. N-(L-Arginino)succinate <=> Fumarate + L-Arginine (R01086, EC 4.3.2.1). Catalysed by argininosuccinate lyase: ASL (112646085).
(6) L-Arginine <=> CO2 + Ammonia. Reaction R13308. No gene is listed for this step.

[Further reactions]
  Obtusifoliol <=> 4alpha-Methyl-5alpha-ergosta-8,14,24(28)-trien-3beta-ol. Obtusifoliol + 3 [Reduced NADPH---hemoprotein reductase] + 3 Oxygen <=> 4alpha-Methyl-5alpha-ergosta-8,14,24(28)-trien-3beta-ol + Formate + 3 [Oxidized NADPH---hemoprotein reductase] + 4 H2O (R05731, EC 1.14.14.154). Catalysed by sterol 14alpha-demethylase: 112674946.
  4alpha-Methyl-5alpha-ergosta-8,14,24(28)-trien-3beta-ol <=> 4alpha-Methylfecosterol. 4alpha-Methyl-5alpha-ergosta-8,14,24(28)-trien-3beta-ol + NADPH + H+ <=> 4alpha-Methylfecosterol + NADP+ (R07483, EC 1.3.1.70). Catalysed by Delta14-sterol reductase: TM7SF2.
  4alpha-Methylfecosterol <=> 24-Methylenelophenol (R07484, EC 5.3.3.5). Catalysed by cholestenol Delta-isomerase: 112657812, EBP (112673146).
  Delta7-Avenasterol <=> 5-Dehydroavenasterol. Delta7-Avenasterol + 2 Ferrocytochrome b5 + Oxygen + 2 H+ <=> 5-Dehydroavenasterol + 2 Ferricytochrome b5 + 2 H2O (R07486, EC 1.14.19.20). Catalysed by Delta7-sterol 5-desaturase: SC5D.
  5-Dehydroavenasterol <=> Isofucosterol (R07487, EC 1.3.1.21). Catalysed by 7-dehydrocholesterol reductase: DHCR7 (112663199).
  Isofucosterol <=> beta-Sitosterol. Isofucosterol + NADPH + H+ <=> beta-Sitosterol + NADP+ (R07488, EC 1.3.1.-). Catalysed by Delta24-sterol reductase: DHCR24 (112647080).
  5-Dehydroepisterol <=> 24-Methylenecholesterol (R07492, EC 1.3.1.21). Catalysed by 7-dehydrocholesterol reductase: DHCR7.
  24-Methylenecholesterol <=> Campesterol. 24-Methylenecholesterol + NADPH + H+ <=> Campesterol + NADP+ (R07493, EC 1.3.1.-). Catalysed by Delta24-sterol reductase: DHCR24.
  OPC8-CoA <=> trans-2-Enoyl-OPC8-CoA. OPC8-CoA + FAD <=> trans-2-Enoyl-OPC8-CoA + FADH2 (R07888, EC 1.3.3.6). Catalysed by acyl-CoA oxidase: ACOX3 (112653068), ACOX1 (112672818).
  3-Oxo-OPC8-CoA <=> OPC6-CoA. OPC6-CoA + Acetyl-CoA <=> CoA + 3-Oxo-OPC8-CoA (R07891, EC 2.3.1.16). Catalysed by acetyl-CoA acyltransferase 1: ACAA1.
  OPC6-CoA <=> trans-2-Enoyl-OPC6-CoA. OPC6-CoA + FAD <=> trans-2-Enoyl-OPC6-CoA + FADH2 (R07892, EC 1.3.3.6). Catalysed by acyl-CoA oxidase: ACOX3, ACOX1.
  3-Oxo-OPC6-CoA <=> OPC4-CoA. OPC4-CoA + Acetyl-CoA <=> CoA + 3-Oxo-OPC6-CoA (R07895, EC 2.3.1.16). Catalysed by acetyl-CoA acyltransferase 1: ACAA1.
  OPC4-CoA <=> trans-2-Enoyl-OPC4-CoA. OPC4-CoA + FAD <=> trans-2-Enoyl-OPC4-CoA + FADH2 (R07896, EC 1.3.3.6). Catalysed by acyl-CoA oxidase: ACOX3, ACOX1.
  3-Oxo-OPC4-CoA <=> (+)-7-Isojasmonic acid CoA. (+)-7-Isojasmonic acid CoA + Acetyl-CoA <=> CoA + 3-Oxo-OPC4-CoA (R07899, EC 2.3.1.16). Catalysed by acetyl-CoA acyltransferase 1: ACAA1.
  3-Methyl-2-oxobutanoic acid <=> L-Valine. L-Valine + 2-Oxoglutarate <=> 3-Methyl-2-oxobutanoic acid + L-Glutamate (R01214, EC 2.6.1.42). Catalysed by branched-chain amino acid aminotransferase: BCAT2 (112645184), BCAT1 (112665529).
  (S)-3-Methyl-2-oxopentanoic acid <=> L-Isoleucine. L-Isoleucine + 2-Oxoglutarate <=> (S)-3-Methyl-2-oxopentanoic acid + L-Glutamate (R02199, EC 2.6.1.42). Catalysed by branched-chain amino acid aminotransferase: BCAT2, BCAT1.
  L-Glutamate <=> L-Glutamyl-tRNA(Glu). tRNA(Glu) + L-Glutamate + ATP <=> L-Glutamyl-tRNA(Glu) + Diphosphate + AMP (R05578, EC 6.1.1.17). Catalysed by glutamyl-tRNA synthetase: EARS2 (112640235); bifunctional glutamyl/prolyl-tRNA synthetase: EPRS1 (112643124).
  Riboflavin <=> FMN. ATP + Riboflavin <=> ADP + FMN (R00549, EC 2.7.1.26). Catalysed by riboflavin kinase: RFK (112644695).
  FMN <=> FAD. ATP + FMN <=> Diphosphate + FAD (R00161, EC 2.7.7.2). Catalysed by FAD synthetase: FLAD1 (112648953).
  4-Hydroxybenzoate + all-trans-Polyprenyl diphosphate <=> 4-Hydroxy-3-polyprenylbenzoate. all-trans-Polyprenyl diphosphate + 4-Hydroxybenzoate <=> 4-Hydroxy-3-polyprenylbenzoate + Diphosphate (R05000, EC 2.5.1.39). Catalysed by 4-hydroxybenzoate polyprenyltransferase: COQ2 (112646180).
  2-Methoxy-6-all-trans-polyprenyl-1,4-benzoquinol <=> 5-Methoxy-2-methyl-3-(all-trans-polyprenyl)benzene-1,4-diol. S-Adenosyl-L-methionine + 2-Methoxy-6-all-trans-polyprenyl-1,4-benzoquinol <=> S-Adenosyl-L-homocysteine + 5-Methoxy-2-methyl-3-(all-trans-polyprenyl)benzene-1,4-diol (R09737, EC 2.1.1.201). Catalysed by 2-methoxy-6-polyprenyl-1,4-benzoquinol methylase: COQ5 (112676671).
  5-Methoxy-2-methyl-3-(all-trans-polyprenyl)benzene-1,4-diol <=> 3-Demethylubiquinol. 5-Methoxy-2-methyl-3-(all-trans-polyprenyl)benzene-1,4-diol + Reduced acceptor + Oxygen <=> 3-Demethylubiquinol + Acceptor + H2O (R12067, EC 1.14.99.60). Catalysed by 3-demethoxyubiquinol 3-hydroxylase: COQ7 (112640315).
  D-Fructose 6-phosphate <=> D-Mannose 6-phosphate. D-Mannose 6-phosphate <=> D-Fructose 6-phosphate (R00772, EC 5.3.1.8). Catalysed by mannose-6-phosphate isomerase: MPI (112675574).
  D-Mannose 6-phosphate <=> D-Mannose 1-phosphate (R01818, EC 5.4.2.8). Catalysed by phosphomannomutase: PMM2 (112640393), PMM1 (112667055).
  D-Mannose 1-phosphate <=> GDP-mannose. GTP + D-Mannose 1-phosphate <=> Diphosphate + GDP-mannose (R00885, EC 2.7.7.13). Catalysed by mannose-1-phosphate guanylyltransferase: GMPPA (112656422), GMPPB (112665796).
  L-Galactose <=> L-Galactono-1,4-lactone. L-Galactose + NAD+ <=> L-Galactono-1,4-lactone + NADH + H+ (R07675, EC 1.1.1.122). Catalysed by D-threo-aldose 1-dehydrogenase: HSD17B14 (112645185).
  L-Methionine <=> S-Adenosyl-L-methionine. Orthophosphate + Diphosphate + S-Adenosyl-L-methionine <=> ATP + L-Methionine + H2O (R00177, EC 2.5.1.6). Catalysed by S-adenosylmethionine synthetase: MAT1A (112651524), MAT2B (112651722), MAT2A (112664314).
  L-Tryptophan <=> Tryptamine. L-Tryptophan <=> Tryptamine + CO2 (R00685, EC 4.1.1.105, 4.1.1.28). Catalysed by aromatic-L-amino-acid/L-tryptophan decarboxylase: DDC (112661383).
  Citrate <=> cis-Aconitate. Citrate <=> cis-Aconitate + H2O (R01325, EC 4.2.1.3). Catalysed by aconitate hydratase: ACO1 (112649816), ACO2 (112667073).
  cis-Aconitate <=> Isocitrate. Isocitrate <=> cis-Aconitate + H2O (R01900, EC 4.2.1.3). Catalysed by aconitate hydratase: ACO1, ACO2.
  (S)-Malate <=> Oxaloacetate. (S)-Malate + NAD+ <=> Oxaloacetate + NADH + H+ (R00342, EC 1.1.1.37). Catalysed by malate dehydrogenase: MDH1 (112673467); malate dehydrogenase: MDH2 (112646170), 112654398, 112655764, 112664941, 112669446.
  Amylose <=> Starch (R02110, EC 2.4.1.18). Catalysed by 1,4-alpha-glucan branching enzyme: GBE1 (112661839).
  L-Aspartate <=> beta-Alanine. L-Aspartate <=> beta-Alanine + CO2 (R00489, EC 4.1.1.11, 4.1.1.15). Catalysed by glutamate decarboxylase: 112643429, GAD1 (112668078), GAD2 (112670299); sulfinoalanine decarboxylase / aspartate 1-decarboxylase: CSAD (112667195), GADL1 (112668663).
  dTDP-glucose <=> dTDP-4-oxo-6-deoxy-D-glucose. dTDP-glucose <=> dTDP-4-oxo-6-deoxy-D-glucose + H2O (R06513, EC 4.2.1.46). Catalysed by dTDP-glucose 4,6-dehydratase: TGDS (112655918).
  Phenylpyruvate <=> L-Phenylalanine. L-Phenylalanine + 2-Oxoglutarate <=> Phenylpyruvate + L-Glutamate (R00694, EC 2.6.1.1, 2.6.1.5). Catalysed by tyrosine aminotransferase: TAT (112646602); aspartate aminotransferase, cytoplasmic: GOT1L1 (112647995), GOT1 (112672175); aspartate aminotransferase, mitochondrial: GOT2 (112659960).
  24-Methylenecholesterol <=> 24-epi-Campesterol. 24-Methylenecholesterol + NADPH + H+ <=> 24-epi-Campesterol + NADP+ (R11096, EC 1.3.1.-). Catalysed by Delta24-sterol reductase: DHCR24.
  trans,trans-Farnesyl diphosphate <=> ditrans,polycis-Polyprenyl diphosphate. trans,trans-Farnesyl diphosphate + n Isopentenyl diphosphate <=> ditrans,polycis-Polyprenyl diphosphate + n Diphosphate (R05556, EC 2.5.1.87). Catalysed by ditrans,polycis-polyprenyl diphosphate synthase: DHDDS (112659848); dehydrodolichyl diphosphate syntase complex subunit NUS1: NUS1 (112644473).
  trans,trans-Farnesyl diphosphate <=> all-trans-Decaprenyl diphosphate. trans,trans-Farnesyl diphosphate + 7 Isopentenyl diphosphate <=> all-trans-Decaprenyl diphosphate + 7 Diphosphate (R09249, EC 2.5.1.91). Catalysed by decaprenyl-diphosphate synthase subunit 1: PDSS1 (112670293); decaprenyl-diphosphate synthase subunit 2: PDSS2 (112658336).
  trans,trans-Farnesyl diphosphate <=> S-Farnesyl protein. trans,trans-Farnesyl diphosphate + Protein-cysteine <=> S-Farnesyl protein + Diphosphate (R09844, EC 2.5.1.58). Catalysed by protein farnesyltransferase subunit beta: FNTB (112657017); protein farnesyltransferase/geranylgeranyltransferase type-1 subunit alpha: FNTA (112658035).
  S-Farnesyl protein <=> Protein C-terminal S-farnesyl-L-cysteine. S-Farnesyl protein + H2O <=> Protein C-terminal S-farnesyl-L-cysteine + Peptide (R09845, EC 3.4.24.84). Catalysed by STE24 endopeptidase: ZMPSTE24 (112642313); intramembrane prenyl-peptidase: RCE1 (112659508).
  Protein C-terminal S-farnesyl-L-cysteine <=> Protein C-terminal S-farnesyl-L-cysteine methyl ester. S-Adenosyl-L-methionine + Protein C-terminal S-farnesyl-L-cysteine <=> S-Adenosyl-L-homocysteine + Protein C-terminal S-farnesyl-L-cysteine methyl ester (R04496, EC 2.1.1.100). Catalysed by protein-S-isoprenylcysteine O-methyltransferase: ICMT (112646932).
  Farnesylcysteine <=> 2-trans,6-trans-Farnesal. Farnesylcysteine + Oxygen + H2O <=> 2-trans,6-trans-Farnesal + L-Cysteine + Hydrogen peroxide (R09562, EC 1.8.3.5, 1.8.3.6). Catalysed by prenylcysteine oxidase / farnesylcysteine lyase: PCYOX1 (112674438).
  Lanosterol <=> 4,4-Dimethyl-5alpha-cholesta-8,14,24-trien-3beta-ol. Lanosterol + 6 Reduced ferredoxin + 6 H+ + 3 Oxygen <=> 4,4-Dimethyl-5alpha-cholesta-8,14,24-trien-3beta-ol + Formate + 6 Oxidized ferredoxin + 4 H2O (R12323, EC 1.14.15.36). Catalysed by sterol 14alpha-demethylase: 112674946.
  Zymosterol <=> 5alpha-Cholest-8-en-3beta-ol. Zymosterol + NADPH + H+ <=> 5alpha-Cholest-8-en-3beta-ol + NADP+ (R07498, EC 1.3.1.72). Catalysed by Delta24-sterol reductase: DHCR24.
  Acyl-carrier protein + Malonyl-CoA <=> Malonyl-[acyl-carrier protein]. Malonyl-CoA + Acyl-carrier protein <=> CoA + Malonyl-[acyl-carrier protein] (R01626, EC 2.3.1.39). Catalysed by [acyl-carrier-protein] S-malonyltransferase: MCAT (112666427).
  Acetyl-CoA + Oxaloacetate <=> Citrate. ATP + Citrate + CoA <=> ADP + Orthophosphate + Acetyl-CoA + Oxaloacetate (R00352, EC 2.3.3.8). Catalysed by ATP citrate (pro-S)-lyase: ACLY (112654979).
  Acetyl-CoA <=> Malonyl-CoA. ATP + Acetyl-CoA + HCO3- <=> ADP + Orthophosphate + Malonyl-CoA (R00742, EC 6.4.1.2). Catalysed by acetyl-CoA carboxylase / biotin carboxylase 2: ACACB (112676715); acetyl-CoA carboxylase / biotin carboxylase 1: ACACA (112655082).
  Acetaldehyde <=> Acetate. Acetaldehyde + NAD+ + H2O <=> Acetate + NADH + H+ (R00710, EC 1.2.1.3). Catalysed by aldehyde dehydrogenase (NAD+): ALDH16A1 (112645149), ALDH1B1 (112650106), ALDH2 (112676558); aldehyde dehydrogenase family 9 member A1: ALDH9A1 (112643080); aldehyde dehydrogenase family 7 member A1: ALDH7A1 (112649908).
  Acetate <=> Acetyl-CoA. ATP + Acetate + CoA <=> AMP + Diphosphate + Acetyl-CoA (R00235, EC 6.2.1.1). Catalysed by acetyl-CoA synthetase: ACSS1 (112668854), ACSS2 (112673853).
  Propanoyl-CoA + Acetyl-CoA <=> 2-Methylacetoacetyl-CoA. Propanoyl-CoA + Acetyl-CoA <=> CoA + 2-Methylacetoacetyl-CoA (R00927, EC 2.3.1.16). Catalysed by acetyl-CoA acyltransferase 2: ACAA2; acetyl-CoA acyltransferase: 112649382, HADHB; acetyl-CoA acyltransferase 1: ACAA1.
  cis-beta-D-Glucosyl-2-hydroxycinnamate <=> cis-2-Hydroxycinnamate. cis-beta-D-Glucosyl-2-hydroxycinnamate + H2O <=> cis-2-Hydroxycinnamate + D-Glucose (R04998, EC 3.2.1.21). Catalysed by beta-glucosidase: 112653664.
  Acetaldehyde <=> Acetate. Acetaldehyde + NADP+ + H2O <=> Acetate + NADPH + H+ (R00711, EC 1.2.1.5). Catalysed by aldehyde dehydrogenase (NAD(P)+): ALDH3A1 (112647286), 112659272, ALDH3B1 (112659311).
  Very-long-chain acyl-CoA + Malonyl-CoA <=> Very-long-chain 3-oxoacyl-CoA. Very-long-chain acyl-CoA + Malonyl-CoA <=> Very-long-chain 3-oxoacyl-CoA + CO2 + CoA (R10825, EC 2.3.1.199). Catalysed by elongation of very long chain fatty acids protein 6: ELOVL6 (112671649); elongation of very long chain fatty acids protein 2: ELOVL2 (112658378); elongation of very long chain fatty acids protein 5: ELOVL5 (112641760); elongation of very long chain fatty acids protein 1: ELOVL1 (112642644); elongation of very long chain fatty acids protein 3: ELOVL3 (112672237); elongation of very long chain fatty acids protein 4: ELOVL4 (112658379); elongation of very long chain fatty acids protein 7: ELOVL7 (112659898).
  Malonyl-CoA <=> Dodecanoyl-[acyl-carrier protein]. Malonyl-CoA + Acetyl-CoA <=> Dodecanoyl-[acyl-carrier protein] (R11671). Catalysed by [acyl-carrier-protein] S-malonyltransferase: MCAT.
  4-Hydroxybenzoate + all-trans-Nonaprenyl diphosphate <=> 3-Nonaprenyl-4-hydroxybenzoate. all-trans-Nonaprenyl diphosphate + 4-Hydroxybenzoate <=> Diphosphate + 3-Nonaprenyl-4-hydroxybenzoate (R07273, EC 2.5.1.39). Catalysed by 4-hydroxybenzoate polyprenyltransferase: COQ2.
  (9Z,12Z,15Z)-Octadecatrienoic acid <=> Stearidonic acid. (9Z,12Z,15Z)-Octadecatrienoic acid + Reduced acceptor + Oxygen <=> Stearidonic acid + Acceptor + 2 H2O (R07861, EC 1.14.19.-). Catalysed by acyl-CoA 6-desaturase (Delta-6 desaturase): FADS2 (112659414).
  L-Aspartate <=> Oxaloacetate. L-Aspartate + 2-Oxoglutarate <=> Oxaloacetate + L-Glutamate (R00355, EC 2.6.1.1). Catalysed by aspartate aminotransferase, cytoplasmic: GOT1L1, GOT1; aspartate aminotransferase, mitochondrial: GOT2.
  Pyruvate <=> Phosphoenolpyruvate. ATP + Pyruvate <=> ADP + Phosphoenolpyruvate (R00200, EC 2.7.1.40). Catalysed by pyruvate kinase: PKM (112675646); pyruvate kinase isozymes R/L: PKLR (112648931).
  Pyruvate <=> Acetyl-CoA. Pyruvate + CoA + NAD+ <=> Acetyl-CoA + CO2 + NADH + H+ (R00209, EC 1.2.1.104). Catalysed by pyruvate dehydrogenase E1 component subunit alpha: PDHA2 (112644274), PDHA1 (112653806); pyruvate dehydrogenase E1 component subunit beta: PDHB (112665977); dihydrolipoyl dehydrogenase: DLD; pyruvate dehydrogenase E2 component (dihydrolipoyllysine-residue acetyltransferase): DLAT (112671336).
  Oxaloacetate <=> Phosphoenolpyruvate. GTP + Oxaloacetate <=> GDP + Phosphoenolpyruvate + CO2 (R00431, EC 4.1.1.32). Catalysed by phosphoenolpyruvate carboxykinase (GTP): PCK2 (112657245), PCK1 (112674170).

The pathway described above: Biosynthesis of secondary metabolites - Canis lupus dingo (dingo)
KEGG pathway clud01110
Class: Pathway map
